One subsystem of EMBL GEMs Sphingomonas phyllosphaerae 5 2, a genome-scale metabolic model of Sphingomonas phyllosphaerae 5 2: 10 reactions and 11 genes.
The model file names no subsystems; reactions are grouped by the subsystem or pathway that their identifiers have in BiGG, VMH, KEGG or MetaCyc, so a group may be only a fragment of its pathway.

1. Phosphoribosylpyrophosphate synthetase, EC 2.7.6.1
   ATP + Alpha-D-Ribose 5-phosphate <-> AMP + H+ + 5-Phospho-alpha-D-ribose 1-diphosphate  (cytosol)
   Genes: WP_022688077.1

2. ATP phosphoribosyltransferase, EC 2.4.2.17
   ATP + 5-Phospho-alpha-D-ribose 1-diphosphate -> Diphosphate + 1-(5-Phosphoribosyl)-ATP  (cytosol)
   Genes: WP_022686712.1

3. Phosphoribosyl-ATP pyrophosphatase, EC 3.6.1.31
   H2O + 1-(5-Phosphoribosyl)-ATP -> H+ + Diphosphate + 1-(5-Phosphoribosyl)-AMP  (cytosol)
   Genes: WP_022685821.1 or WP_022686531.1

4. Phosphoribosyl-AMP cyclohydrolase, EC 3.5.4.19
   H2O + 1-(5-Phosphoribosyl)-AMP -> 1-(5-Phosphoribosyl)-5-[(5-phosphoribosylamino)methylideneamino]imidazole-4-carboxamide  (cytosol)
   Genes: WP_022686531.1

5. 1-(5-phosphoribosyl)-5-[(5-phosphoribosylamino)methylideneamino)imidazole-4-carboxamide isomerase, EC 5.3.1.16
   1-(5-Phosphoribosyl)-5-[(5-phosphoribosylamino)methylideneamino]imidazole-4-carboxamide <-> 5-[(5-phospho-1-deoxyribulos-1-ylamino)methylideneamino]-1-(5-phosphoribosyl)imidazole-4-carboxamide  (cytosol)
   Genes: WP_022685824.1

6. Imidazole-glycerol-3-phosphate synthase, EC 4.1.3.-
   L-Glutamine + 5-[(5-phospho-1-deoxyribulos-1-ylamino)methylideneamino]-1-(5-phosphoribosyl)imidazole-4-carboxamide -> 5-Amino-1-(5-Phospho-D-ribosyl)imidazole-4-carboxamide + D-erythro-1-(Imidazol-4-yl)glycerol 3-phosphate + L-Glutamate + H+  (cytosol)
   Genes: WP_028056553.1 or (WP_022685825.1 and WP_028056553.1)

7. Imidazoleglycerol-phosphate dehydratase, EC 4.2.1.19
   D-erythro-1-(Imidazol-4-yl)glycerol 3-phosphate -> H2O + 3-(Imidazol-4-yl)-2-oxopropyl phosphate  (cytosol)
   Genes: WP_022685827.1

8. Histidinol-phosphate transaminase, EC 2.6.1.9
   L-Glutamate + 3-(Imidazol-4-yl)-2-oxopropyl phosphate -> 2-Oxoglutarate + L-Histidinol phosphate  (cytosol)
   Genes: WP_051148244.1

9. Histidinol-phosphatase, EC 3.1.3.15
   H2O + L-Histidinol phosphate -> L-Histidinol + Phosphate  (cytosol)
   Genes: WP_022685827.1 or WP_022686087.1

10. Histidinol dehydrogenase, EC 1.1.1.23
   H2O + L-Histidinol + 2 NAD+ -> 3 H+ + L-Histidine + 2 NADH  (cytosol)
   Genes: WP_022686711.1

Genes: WP_022686712.1, WP_022686711.1, WP_022685827.1, WP_022686087.1, WP_051148244.1, WP_028056553.1, WP_022685825.1, WP_022686531.1, WP_022685821.1, WP_022685824.1, WP_022688077.1

Subsystem: Histidine metabolism